Pathway: Glycerophospholipid metabolism - Corynebacterium pseudotuberculosis I19
KEGG pathway cpx00564
Organism: Corynebacterium pseudotuberculosis I19 (Prokaryotes > Bacteria > Actinomycetota > Corynebacterium)
Genes are placed on KEGG's reference pathway by orthology. The organism may not use every step.
Class: Metabolism > Lipid metabolism

[Reactions]
Phosphatidate => CDP-diacylglycerol. CTP + Phosphatidate <=> Diphosphate + CDP-diacylglycerol (R01799, EC 2.7.7.41). Catalysed by phosphatidate cytidylyltransferase: CPI19_04920.
sn-Glycero-3-phosphocholine => sn-Glycerol 3-phosphate + Choline. sn-Glycero-3-phosphocholine + H2O <=> Choline + sn-Glycerol 3-phosphate (R01030, EC 3.1.4.46). Catalysed by glycerophosphoryl diester phosphodiesterase: CPI19_09945, CPI19_10055.
sn-Glycerol 3-phosphate <=> Glycerone phosphate. sn-Glycerol 3-phosphate + NAD+ <=> Glycerone phosphate + NADH + H+ (R00842, EC 1.1.1.94). Catalysed by glycerol-3-phosphate dehydrogenase (NAD(P)+): CPI19_06925.
1-Acyl-sn-glycerol 3-phosphate => Phosphatidate. Phosphatidate + CoA <=> 1-Acyl-sn-glycerol 3-phosphate + Acyl-CoA (R02241, EC 2.3.1.51). Catalysed by 1-acyl-sn-glycerol-3-phosphate acyltransferase: CPI19_04380.
sn-Glycerol 3-phosphate <=> Glycerone phosphate. sn-Glycerol 3-phosphate + NADP+ <=> Glycerone phosphate + NADPH + H+ (R00844, EC 1.1.1.94). Catalysed by glycerol-3-phosphate dehydrogenase (NAD(P)+): CPI19_06925.
sn-Glycerol 3-phosphate <=> Glycerone phosphate. sn-Glycerol 3-phosphate + FAD <=> Glycerone phosphate + FADH2 (R00848, EC 1.1.5.3). Catalysed by glycerol-3-phosphate dehydrogenase: CPI19_09450.
sn-Glycero-3-phosphoethanolamine => Ethanolamine + sn-Glycerol 3-phosphate. sn-Glycero-3-phosphoethanolamine + H2O <=> Ethanolamine + sn-Glycerol 3-phosphate (R01470, EC 3.1.4.46). Catalysed by glycerophosphoryl diester phosphodiesterase: CPI19_09945, CPI19_10055.
CDP-diacylglycerol => Phosphatidylglycerophosphate. CDP-diacylglycerol + sn-Glycerol 3-phosphate <=> CMP + Phosphatidylglycerophosphate (R01801, EC 2.7.8.5). Catalysed by CDP-diacylglycerol---glycerol-3-phosphate 3-phosphatidyltransferase: pgsA (CPI19_05155).
Phosphatidylglycerol => Cardiolipin. 2 Phosphatidylglycerol <=> Cardiolipin + Glycerol (R07390, EC 2.7.8.-). Catalysed by cardiolipin synthase A/B: cls (CPI19_09245).
